One subsystem of BPE_RA8 (Devlin-Moyer/macaw), a genome-scale metabolic model of an organism or community that the file does not name: 6 reactions and 7 genes.

- acetyl-CoA + oxaloacetate + H2O => citrate + CoA + H+ in the system. citrate synthase; (EC 2.3.3.16, 2.3.3.1), encoded by BP2358.
- citrate <=> cis-aconitate + H2O in the system. aconitase;citrate hydro-lyase (cis-aconitate-forming);aconitate hydratase;citrate dehydratase;Cytoplasmic aconitate hydratase, encoded by BP2014 or BP2021 or BP2369.
- cis-aconitate + H2O <=> D-threo-isocitrate in the system. aconitate hydratase;D-threo-isocitrate hydro-lyase (cis-aconitate-forming);aconitase, encoded by BP2014 or BP2021.
- D-threo-isocitrate <=> glyoxylate + succinate in the system. isocitrate lyase (EC 4.1.3.1), encoded by BP2085.
- acetyl-CoA + glyoxylate + H2O => CoA + (S)-malate + H+ in the system. malate synthase A;malate synthase G (EC 2.3.3.9), encoded by BP3680.
- (S)-malate + NAD+ <=> NADH + oxaloacetate + H+ in the system. malate dehydrogenase;malate dehydrogenase (NAD);malate dehydrogenase (NAD-linked) (EC 1.1.1.37), encoded by BP2365.

Genes: BP2358, BP2085, BP2365, BP3680, BP2014, BP2021, BP2369

Subsystem: glyoxylate cycle